One subsystem of Lactobacillus reuteri strain 117w (Tjmoutinho/Lactobacillus), a genome-scale metabolic model of Limosilactobacillus reuteri: 9 reactions and 6 genes.
The model file names no subsystems; reactions are grouped by the subsystem or pathway that their identifiers have in BiGG, VMH, KEGG or MetaCyc, so a group may be only a fragment of its pathway.

1. sn-Glycero-3-phosphocholine glycerophosphohydrolase, EC 3.1.4.2, 3.1.4.46
   H2O + Glycerophosphocholine -> H+ + Glycerol-3-phosphate + Choline  (cytosol)
   Genes: 1598_._323_._peg_._867

2. sn-Glycerol-3-phosphate:NADP+ 2-oxidoreductase, EC 1.1.1.94
   NADP + Glycerol-3-phosphate <-> NADPH + H+ + Glycerone-phosphate  (cytosol)
   Genes: 1598_._323_._peg_._307 or 1598_._323_._peg_._307

3. sn-Glycerol-3-phosphate:NAD+ 2-oxidoreductase, EC 1.1.1.8, 1.1.1.94
   NAD + Glycerol-3-phosphate <-> NADH + H+ + Glycerone-phosphate  (cytosol)
   Genes: 1598_._323_._peg_._307 or 1598_._323_._peg_._307

4. Acyl-CoA:glycerone-phosphate O-acyltransferase, EC 2.3.1.42
   Glycerone-phosphate + Acyl-CoA <-> CoA + Acylglycerone phosphate  (cytosol)
   Genes: 1598_._323_._peg_._636

5. sn-Glycero-3-phosphoethanolamine glycerophosphohydrolase, EC 3.1.4.2, 3.1.4.46
   H2O + Glycerophosphoethanolamine <-> H+ + Glycerol-3-phosphate + Aminoethanol  (cytosol)
   Genes: 1598_._323_._peg_._867

6. CTP:sn-glycerol-3-phosphate cytidylyltransferase, EC 2.7.7.39
   CTP + Glycerol-3-phosphate -> PPi + CDPglycerol  (cytosol)

7. ethanolamine ammonia-lyase (acetaldehyde-forming), EC 4.3.1.7
   Aminoethanol <-> NH3 + Acetaldehyde  (cytosol)
   Genes: 1598_._323_._peg_._222

8. ATP:choline phosphotransferase, EC 2.7.1.32
   ATP + Choline <-> ADP + H+ + Phosphocholine  (cytosol)
   Genes: 1598_._323_._peg_._2143

9. CTP:ethanolamine-phosphate cytidylyltransferase, EC 2.7.7.14
   CTP + Phosphoethanolamine <-> PPi + CDPethanolamine  (cytosol)
   Genes: 1598_._323_._peg_._1036

Subsystem: Glycerophospholipid metabolism